Cardiolipin Biosynthesis CL(i-13:0/i-16:0/17:0/i-22:0) (PW602611)

Organism: Bos taurus
Category: Metabolic
Propagated by homology from PW459272

Description:
Cardiolipin (CL) is an important component of the inner mitochondrial membrane where it constitutes about 20% of the total lipid composition. It is essential for the optimal function of numerous enzymes that are involved in mitochondrial energy metabolism (Wikipedia). Cardiolipin biosynthesis occurs mainly in the mitochondria, but there also exists an alternative synthesis route for CDP-diacylglycerol that takes place in the endoplasmic reticulum. This second route may supplement this pathway. All membrane-localized enzymes are coloured dark green in the image. First, dihydroxyacetone phosphate (or glycerone phosphate) from glycolysis is used by the cytosolic enzyme glycerol-3-phosphate dehydrogenase [NAD(+)] to synthesize sn-glycerol 3-phosphate. Second, the mitochondrial outer membrane enzyme glycerol-3-phosphate acyltransferase esterifies an acyl-group to the sn-1 position of sn-glycerol 3-phosphate to form 1-acyl-sn-glycerol 3-phosphate (lysophosphatidic acid or LPA). Third, the enzyme 1-acyl-sn-glycerol-3-phosphate acyltransferase converts LPA into phosphatidic acid (PA or 1,2-diacyl-sn-glycerol 3-phosphate) by esterifying an acyl-group to the sn-2 position of the glycerol backbone. PA is then transferred to the inner mitochondrial membrane to continue cardiolipin synthesis. Fourth, magnesium-dependent phosphatidate cytidylyltransferase catalyzes the conversion of PA into CDP-diacylglycerol. Fifth, CDP-diacylglycerol--glycerol-3-phosphate 3-phosphatidyltransferase synthesizes phosphatidylglycerophosphate (PGP). Sixth, phosphatidylglycerophosphatase and protein-tyrosine phosphatase dephosphorylates PGP to form phosphatidylglycerol (PG). Last, cardiolipin synthase catalyzes the synthesis of cardiolipin by transferring a phosphatidyl group from a second CDP-diacylglycerol to PG. It requires a divalent metal cation cofactor.

Proteins:
Glycerol-3-phosphate dehydrogenase [NAD(+)], cytoplasmic (GPD1, Q5EA88); Glycerol-3-phosphate dehydrogenase [NAD(+)], cytoplasmic (GPD1, Q2HJE6); Phosphatidate cytidylyltransferase 2 (CDS2, A0JNC1); CDP-diacylglycerol--glycerol-3-phosphate 3-phosphatidyltransferase, mitochondrial (PGS1, Q2KJ28); Glycerol-3-phosphate acyltransferase; 1-Acyl-sn-glycerol-3-phosphate acyltransferase epsilon; Phosphatidylglycerophosphatase and protein-tyrosine phosphatase 1; Cardiolipin synthase

Genes in the diagram:
GPAM, AGPAT4, PTPMT1, CRLS1

Metabolites:
CDP-DG(i-13:0/i-16:0); Coenzyme A; Cytidine monophosphate; Cytidine triphosphate; Dihydroxyacetone phosphate; Glycerol 3-phosphate; Hydrogen Ion; Isohexadecanoyl-CoA; Isotridecanoyl-CoA; LysoPA(i-13:0/0:0); NAD; NADH; PA(i-13:0/i-16:0); PG(16:0/16:0); PGP(i-13:0/i-16:0); Phosphate; Pyrophosphate; Water

Reactions among these elements:
1. Dihydroxyacetone phosphate + NADH => Glycerol 3-phosphate + NAD; catalyst: Glycerol-3-phosphate dehydrogenase [NAD(+)], cytoplasmic (GPD1)
2. Isotridecanoyl-CoA + Glycerol 3-phosphate => Coenzyme A + LysoPA(i-13:0/0:0); catalyst: Glycerol-3-phosphate acyltransferase
3. LysoPA(i-13:0/0:0) + Isohexadecanoyl-CoA => PA(i-13:0/i-16:0) + Coenzyme A; catalyst: 1-Acyl-sn-glycerol-3-phosphate acyltransferase epsilon
4. Cytidine triphosphate + PA(i-13:0/i-16:0) => Pyrophosphate + CDP-DG(i-13:0/i-16:0); catalyst: Phosphatidate cytidylyltransferase 2
5. CDP-DG(i-13:0/i-16:0) + Glycerol 3-phosphate => PGP(i-13:0/i-16:0) + Cytidine monophosphate; catalyst: CDP-diacylglycerol--glycerol-3-phosphate 3-phosphatidyltransferase, mitochondrial